zymosterol biosynthesis in an organism or community that the file does not name
Subsystem of Andres (Talon-Jost/SynCom), a genome-scale metabolic model of an organism or community that the file does not name. It holds 4 reactions and 1 gene.

1. 3beta-hydroxy-4beta-methyl-5alpha-cholest-7-ene-4alpha-carboxylate:NAD+ 3-oxidoreductase (decarboxylating) (rxn03093_c0), EC 1.1.1.170
   NAD + 3beta-Hydroxy-4beta-methyl-5alpha-cholest-7-ene-4alpha-carboxylate => CO2 + NADH + 4alpha-Methyl-5alpha-cholest-7-en-3-one  (cytosol)
   Genes: gnl_DSMZ_unitig_0_quiver_consensus_5587308_5586325

2. 3beta-hydroxy-4beta-methyl-5alpha-cholest-7-ene-4alpha-carboxylate:NADP+ 3-oxidoreductase (decarboxylating) (rxn04947_c0), EC 1.1.1.170
   NADP + 3beta-Hydroxy-4beta-methyl-5alpha-cholest-7-ene-4alpha-carboxylate => CO2 + NADPH + 4alpha-Methyl-5alpha-cholest-7-en-3-one  (cytosol)
   Genes: gnl_DSMZ_unitig_0_quiver_consensus_5587308_5586325

3. rxn06655 (rxn06655_c0), EC 1.1.1.170
   3 H+ + 3 O2 + 3 NADPH + Methostenol => 4 H2O + CO2 + 3 NADP + Lathosterol  (cytosol)
   Genes: gnl_DSMZ_unitig_0_quiver_consensus_5587308_5586325

4. rxn07325 (rxn07325_c0), EC 1.1.1.170
   NADP + 4alpha-Methylzymosterol-4-carboxylate => CO2 + NADPH + 3-Keto-4-methylzymosterol  (cytosol)
   Genes: gnl_DSMZ_unitig_0_quiver_consensus_5587308_5586325